1958820.0 (lanl/friendlyNets): Reactions with no subsystem (part 1 of 2)
Organism: Bacteroidales bacterium Phil12
210 reactions and 146 genes.

1. FACOAL160(ISO), EC 6.2.1.3
   fa6 + ATP + CoA => AMP + fa6coa + PPi  (cytosol)
   Genes: MDA3822228.1 or MDA3822925.1 or MDA3821412.1

2. isohexadecanoyl-1-acylglycerol-3-phosphate O-acyltransferase, EC 2.3.1.51
   1-isohexadecanoyl-sn-glycerol 3-phosphate + fa6coa => CoA + H+ + 1,2-diisohexadecanoyl-sn-glycerol 3-phosphate  (cytosol)
   Genes: MDA3823387.1

3. DNA replication
   => DNA replication  (cytosol)
   Genes: MDA3824259.1 or MDA3823433.1 or (MDA3823328.1 and (MDA3823281.1 or MDA3822759.1) and MDA3823924.1 and (MDA3821937.1 or MDA3822659.1) and (MDA3823050.1 or MDA3821280.1 or MDA3823723.1) and MDA3823414.1 and MDA3821936.1 and MDA3822564.1)

4. biomass
   0.00280616 Heme + 0.00280616 Siroheme + 0.00280616 Spermidine + 0.0311453 phosphatidylethanolamine dioctadecanoyl + 0.0311453 Phosphatidylglycerol dioctadecanoyl + 0.00280616 Mn2+ + 0.00280616 Co2+ + 0.00280616 Cu2+ + 0.0250106 core oligosaccharide lipid A + 0.00280616 Ca2+ + 0.0311453 Stearoylcardiolipin (B. subtilis) + 0.00280616 Calomide + 0.00280616 Tetrahydrofolate + 0.00280616 Ubiquinone-8 + 0.00280616 Fe2+ + 0.0250106 Peptidoglycan polymer (n subunits) + 0.00280616 Menaquinone 8 + 0.00280616 Riboflavin + 0.00280616 NAD + 40.1102 ATP + 0.219088 L-Glutamate + 0.0908319 UTP + 0.00280616 FMN + 0.00280616 CoA + 0.00280616 Sulfate + 0.427934 L-Alanine + DNA replication + 0.00280616 Zn2+ + 0.211073 L-Threonine + 0.00280616 10-Formyltetrahydrofolate + 0.00280616 Pyridoxal phosphate + 0.00280616 BIOT + 0.00280616 ACP + 0.246697 L-Arginine + 0.00280616 S-Adenosyl-L-methionine + 0.0157642 TTP + Protein biosynthesis + 0.135407 GTP + 0.375389 L-Leucine + 0.00280616 GSH + 0.200831 L-Aspartate + 0.184355 L-Proline + 0.0841036 CTP + 0.00280616 2-Demethylmenaquinone 8 + 0.241799 L-Isoleucine + 0.219088 L-Glutamine + 0.00280616 NADP + 0.00280616 5-Methyltetrahydrofolate + 0.50987 Glycine + 0.154519 L-Phenylalanine + RNA transcription + 0.00280616 Putrescine + 0.0162769 dCTP + 0.200831 L-Asparagine + 0.127801 L-Methionine + 0.00280616 UDP-N-acetylglucosamine + 0.0157642 dATP + 0.00280616 Cl- + 0.352233 L-Valine + 0.0250106 Bactoprenyl diphosphate + 0.120677 L-Tyrosine + 0.0472019 L-Tryptophan + 0.0162769 dGTP + 0.00280616 fe3 + 0.0761465 L-Cysteine + 0.00280616 TPP + 0.0792636 L-Histidine + 35.5403 H2O + 0.00280616 FAD + 0.179456 L-Serine + 0.00280616 K+ + 0.285438 L-Lysine + 0.00280616 Mg => Biomass + 0.00280616 Dimethylbenzimidazole + 0.00280616 apo-ACP + 40 ADP + 40 H+ + 0.4846 PPi + 39.9972 Phosphate + 0.0250106 Peptidoglycan polymer (n-1 subunits) + 0.00280616 Cobinamide  (cytosol)

5. Peptidoglycan subunit synthesis
   Peptidoglycan polymer (n-1 subunits) + Undecaprenyl-diphospho-N-acetylmuramoyl--N-acetylglucosamine-L-ala-D-glu-meso-2-6-diaminopimeloyl-D-ala-D-ala <=> Peptidoglycan polymer (n subunits) + Bactoprenyl diphosphate  (cytosol)
   Genes: MDA3821344.1 or MDA3822532.1

6. O16 antigen polymerase (periplasm)
   (O16 antigen)x2 undecaprenyl diphosphate + O16 antigen undecaprenyl diphosphate <=> Bactoprenyl diphosphate + (O16 antigen)x3 undecaprenyl diphosphate  (cytosol)
   Genes: MDA3823304.1

7. O16 antigen polymerase (periplasm)
   2 O16 antigen undecaprenyl diphosphate <=> Bactoprenyl diphosphate + (O16 antigen)x2 undecaprenyl diphosphate  (cytosol)
   Genes: MDA3823304.1

8. isohexadecanoyl-CDPdiacylglycerol-serine O-phosphatidyltransferase, EC 2.7.8.8
   CDP-1,2-diisohexadecanoylglycerol + L-Serine => Diisohexadecanoylphosphatidylserine + CMP + 2 H+  (cytosol)
   Genes: MDA3822928.1

9. aminopeptidase, EC 3.4.13.18
   gly-asp-L + H2O <=> Glycine + L-Aspartate  (cytosol)
   Genes: MDA3822198.1 or MDA3822746.1 or MDA3822632.1 or MDA3822198.1

10. Gly-Phe aminopeptidase, EC 3.4.11.2
   Gly-Phe + H2O <=> L-Phenylalanine + Glycine  (cytosol)
   Genes: MDA3822198.1 or MDA3822746.1 or MDA3822632.1 or MDA3822198.1

11. aminopeptidase, EC 3.4.13.18
   H2O + L-alanylglycine <=> L-Alanine + Glycine  (cytosol)
   Genes: MDA3822198.1 or MDA3822746.1 or MDA3822632.1 or MDA3822198.1

12. Gly-Try aminopeptidase, EC 3.4.11.2
   Gly-Tyr + H2O <=> L-Tyrosine + Glycine  (cytosol)
   Genes: MDA3822198.1 or MDA3822746.1 or MDA3822632.1 or MDA3822198.1

13. aminopeptidase, EC 3.4.13.18
   Gly-Gln + H2O <=> Glycine + L-Glutamine  (cytosol)
   Genes: MDA3822198.1 or MDA3822746.1 or MDA3822632.1 or MDA3822198.1

14. Gly-Cys aminopeptidase, EC 3.4.11.2
   Gly-Cys + H2O <=> Glycine + L-Cysteine  (cytosol)
   Genes: MDA3822198.1 or MDA3822746.1 or MDA3822632.1 or MDA3822198.1

15. methionyl aminopeptidase
   gly-glu-L + H2O <=> L-Glutamate + Glycine  (cytosol)
   Genes: MDA3822198.1 or MDA3822746.1 or MDA3822632.1 or MDA3822198.1

16. methionyl aminopeptidase
   H2O + ala-L-glu-L <=> L-Glutamate + L-Alanine  (cytosol)
   Genes: MDA3822198.1 or MDA3822746.1 or MDA3822632.1 or MDA3822198.1

17. gamma-glutamyltranspeptidase family protein, EC 2.3.2.2
   L-Glutamate + H+ + L-3-Cyanoalanine => gamma-Glutamyl-3-aminopropiononitrile + H2O + CO2  (cytosol)
   Genes: MDA3821278.1

18. methionyl aminopeptidase
   H2O + ala-L-Thr-L <=> L-Threonine + L-Alanine  (cytosol)
   Genes: MDA3822198.1 or MDA3822746.1 or MDA3822632.1 or MDA3822198.1

19. aminopeptidase, EC 3.4.13.18
   Ala-Gln + H2O <=> L-Alanine + L-Glutamine  (cytosol)
   Genes: MDA3822198.1 or MDA3822746.1 or MDA3822632.1 or MDA3822198.1

20. aminopeptidase, EC 3.4.13.18
   H2O + ala-L-asp-L <=> L-Alanine + L-Aspartate  (cytosol)
   Genes: MDA3822198.1 or MDA3822746.1 or MDA3822632.1 or MDA3822198.1

21. aminopeptidase, EC 3.4.13.18
   Ala-His + H2O <=> L-Alanine + L-Histidine  (cytosol)
   Genes: MDA3822198.1 or MDA3822746.1 or MDA3822632.1 or MDA3822198.1

22. methionyl aminopeptidase
   met-L-ala-L + H2O + H+ <=> L-Alanine + L-Methionine  (cytosol)
   Genes: MDA3822198.1 or MDA3822746.1 or MDA3822632.1 or MDA3822198.1

23. UDP-N-acetylmuramate-alanine ligase
   ATP + L-Alanine + UDP-MurNAc => H2O + ADP + Phosphate + UDP-N-acetylmuramoyl-L-alanine  (cytosol)

24. L-methionine:thioredoxin-disulfide S-oxidoreductase [L-methionine (R)-S-oxide-forming], EC 1.8.4.14
   H2O + L-Methionine + trdox <=> L-Methionine (R)-S-oxide + trdrd  (cytosol)
   Genes: MDA3823161.1

25. O3-acetyl-L-serine:thiosulfate 2-amino-2-carboxyethyltransferase (reducing, L-cysteine-forming), EC 2.5.1.47, 2.5.1.49
   H2S2O3 + trdrd + O-Acetyl-L-serine => Sulfite + L-Cysteine + trdox + Acetate + H+  (cytosol)
   Genes: MDA3822926.1

26. citrate oxaloacetate-lyase (forming acetate from the pro-S carboxymethyl group of citrate), EC 4.1.3.6
   Citrate <=> Acetate + Oxaloacetate  (cytosol)
   Genes: MDA3822834.1 or MDA3822835.1 or MDA3822834.1

27. peptide-methionine:thioredoxin-disulfide S-oxidoreductase, EC 1.8.4.12
   Peptide-L-methionine + H2O + trdox <=> Peptide-L-methionine (R)-S-oxide + trdrd  (cytosol)
   Genes: MDA3821303.1

28. hydrogen peroxide reductase (thioredoxin), EC 1.11.1.-
   H2O2 + trdrd => 2 H2O + trdox  (cytosol)
   Genes: MDA3822811.1

29. aminopeptidase, EC 3.4.13.18
   H2O + Gly-Met <=> Glycine + L-Methionine  (cytosol)
   Genes: MDA3822198.1 or MDA3822746.1 or MDA3822632.1 or MDA3822198.1

30. Gly-Leu aminopeptidase, EC 3.4.11.2
   Gly-Leu + H2O <=> Glycine + L-Leucine  (cytosol)
   Genes: MDA3822198.1 or MDA3822746.1 or MDA3822632.1 or MDA3822198.1

31. methionyl aminopeptidase
   H2O + gly-asn-L <=> Glycine + L-Asparagine  (cytosol)
   Genes: MDA3822198.1 or MDA3822746.1 or MDA3822632.1 or MDA3822198.1

32. Sulfate adenyltransferase
   GTP + Sulfate + H2O + ATP => GDP + APS + Phosphate + PPi + H+  (cytosol)
   Genes: MDA3821987.1 and MDA3821986.1

33. O-Succinylbenzoyl-CoA 1,4-dihydroxy-2-naphthoate-lyase, EC 4.1.3.36
   Succinylbenzoyl-CoA => CoA + 1-4-Dihydroxy-2-naphthoate  (cytosol)
   Genes: MDA3821460.1

34. Lysophospholipase L1 (2-acylglycerophosphoethanolamine, n-C16:1) (periplasm), EC 3.1.1.5
   1-Acyl-sn-glycero-3-phosphoethanolamine hexadec-9-enoyl + H2O <=> Glycerophosphoethanolamine + hexadecenoate + H+  (cytosol)
   Genes: MDA3824025.1 or MDA3822438.1

35. Lysophospholipase L2 (2-acylglycerophosphoethanolamine, n-C12:0), EC 3.1.1.5
   2-Acyl-sn-glycero-3-phosphoethanolamine dodecanoyl + H2O <=> H+ + Glycerophosphoethanolamine + ddca  (cytosol)
   Genes: MDA3824025.1 or MDA3822438.1

36. Lysophospholipase L1 (2-acylglycerophosphoethanolamine, n-C18:1) (periplasm), EC 3.1.1.5
   L-2-Lysophosphatidylethanolamine + H2O <=> H+ + Glycerophosphoethanolamine + octadecenoate  (cytosol)
   Genes: MDA3824025.1 or MDA3822438.1

37. Lysophospholipase L2 (2-acylglycerophosphoethanolamine, n-C16:0), EC 3.1.1.5
   2-Acyl-sn-glycero-3-phosphoethanolamine (n-C16:0) + H2O <=> Palmitate + H+ + Glycerophosphoethanolamine  (cytosol)
   Genes: MDA3824025.1 or MDA3822438.1

38. Lysophospholipase L1 (2-acylglycerophosphotidate, n-C16:0) (periplasm), EC 3.1.1.5
   1-hexadecanoyl-sn-glycerol 3-phosphate + H2O <=> 2 H+ + Glycerol-3-phosphate + Palmitate  (cytosol)
   Genes: MDA3824025.1 or MDA3822438.1

39. Lysophospholipase L2 (2-acylglycerophosphotidate, n-C12:0), EC 3.1.1.5
   2-dodecanoyl-sn-glycerol 3-phosphate + H2O <=> ddca + 2 H+ + Glycerol-3-phosphate  (cytosol)
   Genes: MDA3824025.1 or MDA3822438.1

40. Lysophospholipase L1 (2-acylglycerophosphotidate, n-C12:0) (periplasm), EC 3.1.1.5
   1-dodecanoyl-sn-glycerol 3-phosphate + H2O <=> H+ + Glycerol-3-phosphate + ddca  (cytosol)
   Genes: MDA3824025.1 or MDA3822438.1

41. Lysophospholipase L2 (2-acylglycerophosphotidate, n-C18:1), EC 3.1.1.5
   2-octadec-11-enoyl-sn-glycerol 3-phosphate + H2O <=> octadecenoate + 2 H+ + Glycerol-3-phosphate  (cytosol)
   Genes: MDA3824025.1 or MDA3822438.1

42. Lysophospholipase L1 (2-acylglycerophosphotidate, n-C18:1) (periplasm), EC 3.1.1.5
   1-octadec-11-enoyl-sn-glycerol 3-phosphate + H2O <=> 2 H+ + Glycerol-3-phosphate + octadecenoate  (cytosol)
   Genes: MDA3824025.1 or MDA3822438.1

43. Lysophospholipase L2 (2-acylglycerophosphotidate, n-C18:0), EC 3.1.1.5
   2-octadecanoyl-sn-glycerol 3-phosphate + H2O <=> ocdca + 2 H+ + Glycerol-3-phosphate  (cytosol)
   Genes: MDA3824025.1 or MDA3822438.1

44. Lysophospholipase L1 (2-acylglycerophosphotidate, n-C18:0) (periplasm), EC 3.1.1.5
   H2O + 1-octadecanoyl-sn-glycerol 3-phosphate <=> H+ + Glycerol-3-phosphate + ocdca  (cytosol)
   Genes: MDA3824025.1 or MDA3822438.1

45. Lysophospholipase L2 (2-acylglycerophosphotidate, n-C16:1), EC 3.1.1.5
   2-hexadec-9-enoyl-sn-glycerol 3-phosphate + H2O <=> 2 H+ + Glycerol-3-phosphate + hexadecenoate  (cytosol)
   Genes: MDA3824025.1 or MDA3822438.1

46. glycerol-3-phosphate dehydrogenase (menaquinone-8), EC 1.1.99.5
   Glycerol-3-phosphate + Menaquinone 8 => Glycerone-phosphate + Menaquinol 8  (cytosol)
   Genes: MDA3821219.1

47. Glycerone phosphate phosphohydrolase (alkaline optimum), EC 3.1.3.1, 3.1.3.2
   H2O + Glycerone-phosphate => Glycerone + Phosphate  (cytosol)
   Genes: MDA3821247.1 or MDA3823014.1

48. Lysophospholipase L2 (2-acylglycerophosphotidate, n-C16:0), EC 3.1.1.5
   2-hexadecanoyl-sn-glycerol 3-phosphate + H2O <=> 2 H+ + Glycerol-3-phosphate + Palmitate  (cytosol)
   Genes: MDA3824025.1 or MDA3822438.1

49. Lysophospholipase L2 (2-acylglycerophosphotidate, n-C14:0), EC 3.1.1.5
   2-tetradecanoyl-sn-glycerol 3-phosphate + H2O <=> 2 H+ + Glycerol-3-phosphate + Myristic acid  (cytosol)
   Genes: MDA3824025.1 or MDA3822438.1

50. Lysophospholipase L1 (2-acylglycerophosphotidate, n-C16:1) (periplasm), EC 3.1.1.5
   H2O + 1-hexadec-9-enoyl-sn-glycerol 3-phosphate <=> 2 H+ + Glycerol-3-phosphate + hexadecenoate  (cytosol)
   Genes: MDA3824025.1 or MDA3822438.1

51. Lysophospholipase L1 (2-acylglycerophosphotidate, n-C14:0) (periplasm), EC 3.1.1.5
   H2O + 1-tetradecanoyl-sn-glycerol 3-phosphate <=> H+ + Glycerol-3-phosphate + Myristic acid  (cytosol)
   Genes: MDA3824025.1 or MDA3822438.1

52. Lysophospholipase L2 (2-acylglycerophosphoethanolamine, n-C14:0), EC 3.1.1.5
   2-Acyl-sn-glycero-3-phosphoethanolamine tetradecanoyl + H2O <=> Myristic acid + H+ + Glycerophosphoethanolamine  (cytosol)
   Genes: MDA3824025.1 or MDA3822438.1

53. Lysophospholipase L2 (2-acylglycerophosphoethanolamine, n-C18:1), EC 3.1.1.5
   2-Acyl-sn-glycero-3-phosphoethanolamine octadec-11-enoyl + H2O <=> H+ + Glycerophosphoethanolamine + octadecenoate  (cytosol)
   Genes: MDA3824025.1 or MDA3822438.1

54. Lysophospholipase L2 (2-acylglycerophosphoethanolamine, n-C18:0), EC 3.1.1.5
   2-Acyl-sn-glycero-3-phosphoethanolamine (n-C18:0) + H2O <=> H+ + Glycerophosphoethanolamine + ocdca  (cytosol)
   Genes: MDA3824025.1 or MDA3822438.1

55. Lysophospholipase L1 (2-acylglycerophosphoethanolamine, n-C14:0) (periplasm), EC 3.1.1.5
   1-Acyl-sn-glycero-3-phosphoethanolamine tetradecanoyl + H2O <=> H+ + Glycerophosphoethanolamine + Myristic acid  (cytosol)
   Genes: MDA3824025.1 or MDA3822438.1

56. Lysophospholipase L1 (2-acylglycerophosphoethanolamine, n-C12:0) (periplasm), EC 3.1.1.5
   1-Acyl-sn-glycero-3-phosphoethanolamine dodecanoyl + H2O <=> H+ + Glycerophosphoethanolamine + ddca  (cytosol)
   Genes: MDA3824025.1 or MDA3822438.1

57. Lysophospholipase L1 (2-acylglycerophosphoethanolamine, n-C16:0) (periplasm), EC 3.1.1.5
   1-Acyl-sn-glycero-3-phosphoethanolamine hexadecanoyl + H2O <=> H+ + Palmitate + Glycerophosphoethanolamine  (cytosol)
   Genes: MDA3824025.1 or MDA3822438.1

58. Lysophospholipase L1 (2-acylglycerophosphoglycerol, n-C16:0) (periplasm), EC 3.1.1.5
   1-Acyl-sn-glycero-3-phosphoglycerol hexadecanoyl + H2O <=> H+ + Palmitate + Glycerophosphoglycerol  (cytosol)
   Genes: MDA3824025.1 or MDA3822438.1

59. Lysophospholipase L2 (2-acylglycerophosphoglycerol, n-C16:0), EC 3.1.1.5
   2-Acyl-sn-glycero-3-phosphoglycerol hexadecanoyl + H2O <=> H+ + Palmitate + Glycerophosphoglycerol  (cytosol)
   Genes: MDA3824025.1 or MDA3822438.1

60. Lysophospholipase L1 (2-acylglycerophosphoglycerol, n-C16:1) (periplasm), EC 3.1.1.5
   1-Acyl-sn-glycero-3-phosphoglycerol hexadec-9-enoyl + H2O <=> Glycerophosphoglycerol + H+ + hexadecenoate  (cytosol)
   Genes: MDA3824025.1 or MDA3822438.1

61. Lysophospholipase L2 (2-acylglycerophosphoglycerol, n-C12:0), EC 3.1.1.5
   2-Acyl-sn-glycero-3-phosphoglycerol dodecanoyl + H2O <=> H+ + ddca + Glycerophosphoglycerol  (cytosol)
   Genes: MDA3824025.1 or MDA3822438.1

62. Lysophospholipase L1 (2-acylglycerophosphoglycerol, n-C12:0) (periplasm), EC 3.1.1.5
   1-Acyl-sn-glycero-3-phosphoglycerol dodecanoyl + H2O <=> H+ + ddca + Glycerophosphoglycerol  (cytosol)
   Genes: MDA3824025.1 or MDA3822438.1

63. laurate-[acyl-carrier-protein] ligase, EC 6.2.1.20
   ATP + ddca + ACP => PPi + AMP + H+ + Dodecanoyl-ACP  (cytosol)

64. 1-tetradecanoyl-sn-glycerol 3-phosphate O-acyltransferase (n-C12:0), EC 2.3.1.51
   Dodecanoyl-ACP + H+ + 1-dodecanoyl-sn-glycerol 3-phosphate => 1,2-didodecanoyl-sn-glycerol 3-phosphate + ACP  (cytosol)
   Genes: MDA3823387.1

65. [Acyl-carrier-protein] acetyltransferase
   Myristoyl-CoA + ACP => CoA + Myristoyl-ACP  (cytosol)

66. 1-tetradecanoyl-sn-glycerol 3-phosphate O-acyltransferase (n-C14:0), EC 2.3.1.51
   Myristoyl-ACP + 1-tetradecanoyl-sn-glycerol 3-phosphate + H+ => ACP + 1,2-ditetradecanoyl-sn-glycerol 3-phosphate  (cytosol)
   Genes: MDA3823387.1

67. Lysophospholipase L1 (2-acylglycerophosphoglycerol, n-C18:0) (periplasm), EC 3.1.1.5
   1-Acyl-sn-glycero-3-phosphoglycerol octadecanoyl + H2O <=> H+ + ocdca + Glycerophosphoglycerol  (cytosol)
   Genes: MDA3824025.1 or MDA3822438.1

68. Lysophospholipase L2 (2-acylglycerophosphoglycerol, n-C18:0), EC 3.1.1.5
   2-Acyl-sn-glycero-3-phosphoglycerol octadecanoyl + H2O <=> H+ + ocdca + Glycerophosphoglycerol  (cytosol)
   Genes: MDA3824025.1 or MDA3822438.1

69. Lysophospholipase L1 (2-acylglycerophosphoglycerol, n-C14:1) (periplasm), EC 3.1.1.5
   1-Acyl-sn-glycero-3-phosphoglycerol tetradec-7-enoyl + H2O <=> H+ + Glycerophosphoglycerol + tetradecenoate  (cytosol)
   Genes: MDA3824025.1 or MDA3822438.1

70. Lysophospholipase L2 (2-acylglycerophosphoglycerol, n-C14:0), EC 3.1.1.5
   2-Acyl-sn-glycero-3-phosphoglycerol tetradecanoyl + H2O <=> H+ + Glycerophosphoglycerol + Myristic acid  (cytosol)
   Genes: MDA3824025.1 or MDA3822438.1

71. Lysophospholipase L2 (2-acylglycerophosphoglycerol, n-C18:1), EC 3.1.1.5
   2-Acyl-sn-glycero-3-phosphoglycerol octadec-11-enoyl + H2O <=> H+ + Glycerophosphoglycerol + octadecenoate  (cytosol)
   Genes: MDA3824025.1 or MDA3822438.1

72. Lysophospholipase L1 (2-acylglycerophosphoglycerol, n-C14:0) (periplasm), EC 3.1.1.5
   1-Acyl-sn-glycero-3-phosphoglycerol tetradecanoyl + H2O <=> H+ + Glycerophosphoglycerol + Myristic acid  (cytosol)
   Genes: MDA3824025.1 or MDA3822438.1

73. Lysophospholipase L1 (2-acylglycerophosphoglycerol, n-C18:1) (periplasm), EC 3.1.1.5
   1-Acyl-sn-glycero-3-phosphoglycerol octadec-11-enoyl + H2O <=> H+ + Glycerophosphoglycerol + octadecenoate  (cytosol)
   Genes: MDA3824025.1 or MDA3822438.1

74. Lysophospholipase L2 (2-acylglycerophosphoglycerol, n-C16:1), EC 3.1.1.5
   2-Acyl-sn-glycero-3-phosphoglycerol hexadec-9-enoyl + H2O <=> H+ + Glycerophosphoglycerol + hexadecenoate  (cytosol)
   Genes: MDA3824025.1 or MDA3822438.1

75. fatty-acid--CoA ligase (hexadecenoate), peroxisomal
   ATP + CoA + hexadecenoate => Hexadecenoyl-CoA + PPi + AMP  (cytosol)
   Genes: MDA3822228.1 or MDA3822925.1 or MDA3821412.1

76. Lysophospholipase L2 (2-acylglycerophosphoethanolamine, n-C16:1), EC 3.1.1.5
   2-Acyl-sn-glycero-3-phosphoethanolamine hexadec-9-enoyl + H2O <=> H+ + Glycerophosphoethanolamine + hexadecenoate  (cytosol)
   Genes: MDA3824025.1 or MDA3822438.1

77. Lysophospholipase L1 (2-acylglycerophosphoethanolamine, n-C14:1) (periplasm), EC 3.1.1.5
   1-Acyl-sn-glycero-3-phosphoethanolamine tetradec-7-enoyl + H2O <=> H+ + Glycerophosphoethanolamine + tetradecenoate  (cytosol)
   Genes: MDA3824025.1 or MDA3822438.1

78. fatty-acid--CoA ligase (octadecenoate)
   ATP + CoA + octadecenoate => Octadecenoyl-CoA + PPi + AMP  (cytosol)
   Genes: MDA3822228.1 or MDA3822925.1 or MDA3821412.1

79. Lactose galactohydrolase, EC 3.2.1.108, 3.2.1.23
   LACT + H2O <=> Galactose + D-Glucose  (cytosol)
   Genes: MDA3823701.1 or MDA3822768.1 or MDA3823033.1 or MDA3822141.1 or MDA3821233.1 or MDA3822884.1 or MDA3821268.1 or MDA3821312.1 or MDA3824072.1 or MDA3821142.1 or MDA3824111.1 or MDA3824063.1 or MDA3821190.1 or MDA3821489.1

80. Maltodextrin glucosidase (maltopentaose)
   Maltopentaose + H2O <=> Maltotetraose + D-Glucose  (cytosol)
   Genes: MDA3824023.1 or MDA3822001.1

81. Maltodextrin glucosidase (maltohexaose)
   H2O + Maltohexaose <=> D-Glucose + Maltopentaose  (cytosol)
   Genes: MDA3824023.1 or MDA3822001.1

82. Amylomaltase (maltohexaose), EC 2.4.1.25
   Maltose + Maltohexaose <=> Maltoheptaose + D-Glucose  (cytosol)
   Genes: MDA3824108.1

83. Maltodextrin phosphorylase (maltopentaose)
   Phosphate + Maltopentaose <=> Glucose-1-phosphate + Maltotetraose  (cytosol)
   Genes: MDA3824313.1 or MDA3822625.1 or MDA3823230.1

84. 1,4-alpha-glucan-branching enzyme
   Glycogen + Phosphate <=> glycogen(n-1) + Glucose-1-phosphate  (cytosol)
   Genes: MDA3824313.1 or MDA3822625.1 or MDA3823230.1

85. Maltodextrin phosphorylase (maltohexaose)
   Phosphate + Maltohexaose <=> Glucose-1-phosphate + Maltopentaose  (cytosol)
   Genes: MDA3824313.1 or MDA3822625.1 or MDA3823230.1

86. isotetradecanoyl-CDPdiacylglycerol-serine O-phosphatidyltransferase, EC 2.7.8.8
   CDP-1,2-diisotetradecanoylglycerol + L-Serine => Diisotetradecanoylphosphatidylserine + CMP + 2 H+  (cytosol)
   Genes: MDA3822928.1

87. diacylglycerol kinase (n-C14:1), EC 2.7.1.107
   1,2-Diacyl-sn-glycerol ditetradec-7-enoyl + ATP => 1,2-ditetradec-7-enoyl-sn-glycerol 3-phosphate + ADP  (cytosol)
   Genes: MDA3823043.1

88. anteisoheptadecanoyl-Diacylglycerol kinase, EC 2.7.1.107
   1,2-Dianteisoheptadecanoyl-sn-glycerol + ATP <=> 1,2-dianteisoheptadecanoyl-sn-glycerol 3-phosphate + ADP  (cytosol)
   Genes: MDA3823043.1

89. 5-methyl-3-hydroxy-hexanoyl-ACP hydro-lyase, EC 4.2.1.0
   5-methyl-3-hydroxy-hexanoyl-ACP <=> 5-methyl-trans-hex-2-enoyl-ACP + H2O  (cytosol)
   Genes: MDA3822730.1 or MDA3821339.1

90. Phosphatidylserine syntase (n-C14:0), EC 2.7.8.8
   CDP-1,2-ditetradecanoylglycerol + L-Serine => phosphatidylserine ditetradecanoyl + CMP + 2 H+  (cytosol)
   Genes: MDA3822928.1

91. Phosphatidylserine syntase (n-C16:1), EC 2.7.8.8
   CDP-1,2-dihexadec-9-enoylglycerol + L-Serine => phosphatidylserine dihexadec-9-enoyl + CMP + 2 H+  (cytosol)
   Genes: MDA3822928.1

92. NADH dehydrogenase (menaquinone-8 & 0 protons), EC 1.6.5.3
   Menaquinone 8 + NADH + H+ => Menaquinol 8 + NAD  (cytosol)
   Genes: MDA3823234.1

93. 7-methyl-3-hydroxy-octanoyl-ACP hydro-lyase, EC 4.2.1.0
   7-methyl-3-hydroxy-octanoyl-ACP <=> 7-methyl-trans-oct-2-enoyl-ACP + H2O  (cytosol)
   Genes: MDA3822730.1 or MDA3821339.1

94. dihydroorotic acid (menaquinone-8), EC 1.3.3.1
   S-Dihydroorotate + Menaquinone 8 => Orotate + Menaquinol 8  (cytosol)
   Genes: MDA3823057.1

95. anteisopentadecanoyl-CDPdiacylglycerol-serine O-phosphatidyltransferase, EC 2.7.8.8
   CDP-1,2-dianteisopentadecanoylglycerol + L-Serine => Dianteisopentadecanoylphosphatidylserine + CMP + 2 H+  (cytosol)
   Genes: MDA3822928.1

96. NAD kinase (dTTP), EC 2.7.1.23
   TTP + NAD => dTDP + NADP + H+  (cytosol)
   Genes: MDA3822963.1

97. methionyl aminopeptidase
   gly-pro-L + H2O => L-Proline + Glycine  (cytosol)
   Genes: MDA3822198.1 or MDA3822746.1 or MDA3822632.1 or MDA3822198.1

98. FACOAL150(anteiso), EC 6.2.1.3
   fa4 + ATP + CoA => fa4coa + PPi + AMP  (cytosol)
   Genes: MDA3822228.1 or MDA3822925.1 or MDA3821412.1

99. anteisopentadecanoyl-1-acylglycerol-3-phosphate O-acyltransferase, EC 2.3.1.51
   1-anteisopentadecanoyl-sn-glycerol 3-phosphate + fa4coa => CoA + H+ + 1,2-dianteisopentadecanoyl-sn-glycerol 3-phosphate  (cytosol)
   Genes: MDA3823387.1